One subsystem of allComparisonData (diCenzo-GC/Tn-Core), a genome-scale metabolic model of an organism or community that the file does not name: 9 reactions and 12 genes.
The model file names no subsystems; reactions are grouped by the subsystem or pathway that their identifiers have in BiGG, VMH, KEGG or MetaCyc, so a group may be only a fragment of its pathway.

1. L-Aspartic acid:oxygen oxidoreductase (deaminating), EC 1.4.3.16, 1.4.3.2
   H2O + O2 + L-Aspartate → H2O2 + Oxaloacetate + NH3  (cytosol)
   Genes: smc02599
   Note: PROTEIN_ASSOCIATION:nadB;KEGG_RID:R00357;PROTEIN_CLASS:1.4.3.16

2. L-Aspartate:2-oxoglutarate aminotransferase, EC 2.6.1.1
   L-Aspartate + 2-Oxoglutarate ⇌ Oxaloacetate + L-Glutamate  (cytosol)
   Genes: smc01578 or smc00294
   Note: PROTEIN_ASSOCIATION:(smc04326 or aatA or smc00294 or tatA or smc02262 or smb20039 or smc01969 or aatB);KEGG_RID:R00355;PROTEIN_CLASS:2.6.1.1

3. L-Glutamate:ammonia ligase (ADP-forming), EC 6.3.1.2
   ATP + L-Glutamate + NH3 → H+ + ADP + Phosphate + L-Glutamine  (cytosol)
   Genes: smc00948 or smb20745
   Note: PROTEIN_ASSOCIATION:(glnA or glnII or smc00762 or smc01594 or smc02352);KEGG_RID:R00253;PROTEIN_CLASS:6.3.1.2

4. L-Glutamine:D-fructose-6-phosphate aminotransferase (hexose, EC 2.6.1.16
   D-fructose-6-phosphate + L-Glutamine ⇌ L-Glutamate + D-Glucosamine phosphate  (cytosol)
   Genes: smc00231
   Note: PROTEIN_ASSOCIATION:(nodM or glmS);KEGG_RID:R00768;PROTEIN_CLASS:2.6.1.16

5. L-Glutamate:NADP+ oxidoreductase (transaminating), EC 1.4.1.13
   NADP + 2 L-Glutamate ⇌ H+ + NADPH + L-Glutamine + 2-Oxoglutarate  (cytosol)
   Genes: (smc04026) and smc04028
   Note: PROTEIN_ASSOCIATION:((gltD or smc01814) and gltB);KEGG_RID:R00114;PROTEIN_CLASS:1.4.1.13

6. L-aspartate:L-glutamine amido-ligase (AMP-forming), EC 6.3.5.4
   ATP + H2O + L-Aspartate + L-Glutamine → PPi + L-Glutamate + AMP + L-Asparagine  (cytosol)
   Genes: smb20652
   Note: PROTEIN_ASSOCIATION:asnB;KEGG_RID:R00578;PROTEIN_CLASS:6.3.5.4

7. L-Citrulline:L-aspartate ligase (AMP-forming), EC 6.3.4.5
   ATP + L-Aspartate + Citrulline ⇌ L-Argininosuccinate + PPi + AMP  (cytosol)
   Genes: smc03826
   Note: PROTEIN_ASSOCIATION:argG;KEGG_RID:R01954;PROTEIN_CLASS:6.3.4.5

8. N-(L-Argininosuccinate) arginie-lyase, EC 4.3.2.1
   L-Argininosuccinate ⇌ Fumarate + L-Arginine  (cytosol)
   Genes: smc00725
   Note: PROTEIN_ASSOCIATION:(argH1 or argH2);KEGG_RID:R01086;PROTEIN_CLASS:4.3.2.1

9. L-Alanine:glyoxylate aminotransferase, EC 2.6.1.44
   L-Alanine + Glyoxalate ⇌ Glycine + Pyruvate  (cytosol)
   Genes: sma1495 and sma1495
   Note: PROTEIN_ASSOCIATION:(sma1495 and sma1495);KEGG_RID:R00369;PROTEIN_CLASS:2.6.1.44

Subsystem: Alanine, aspartate and glutamate metabolism